One subsystem of AGORA2 Clostridium sp M62 1, a genome-scale metabolic model of Clostridium sp M62 1, version 2.01: 13 reactions and 11 genes.

1. Meso-diaminopimelate D-dehydrogenase, EC 1.4.1.16
   meso-2,6-Diaminoheptanedioate + Water + Nicotinamide adenine dinucleotide phosphate ⇌ proton + L-2-Amino-6-oxopimelate + Nicotinamide adenine dinucleotide phosphate - reduced + Ammonium  (cytosol)
   Genes: 411486.3.1246.peg

2. dihydrofolate synthase, EC 6.3.2.12
   ATP + Dihydropteroate + L-glutamate → ADP + 7,8-Dihydrofolate + proton + hydrogenphosphate  (cytosol)
   Genes: 411486.3.2906_11_19.peg

3. dihydrofolate reductase, EC 1.5.1.3
   7,8-Dihydrofolate + Nicotinamide adenine dinucleotide phosphate ⇌ Folate + Nicotinamide adenine dinucleotide phosphate - reduced  (cytosol)
   Genes: 411486.3.peg.719

4. Dihydrofolate Reductase, EC 1.5.1.3
   7,8-Dihydrofolate + proton + Nicotinamide adenine dinucleotide phosphate - reduced ⇌ Nicotinamide adenine dinucleotide phosphate + 5,6,7,8-Tetrahydrofolate  (cytosol)
   Genes: 411486.3.719_12.peg

5. TetrahydrofolateL-glutamate gamma-ligase (ADP-forming), EC 6.3.2.17
   ATP + L-glutamate + 5,6,7,8-Tetrahydrofolate → ADP + proton + hydrogenphosphate + Tetrahydrofolyl-[Glu](2)  (cytosol)
   Genes: 411486.3.2906_11_19.peg

6. Formate-Tetrahydrofolate Ligase, EC 6.3.2.17
   ATP + Formate + 5,6,7,8-Tetrahydrofolate → 10-Formyltetrahydrofolate + ADP + hydrogenphosphate  (cytosol)
   Genes: 411486.3.peg.3023

7. Folylpolyglutamate Synthetase (10Fthf), EC 6.3.2.17
   10-Formyltetrahydrofolate + ATP + 4 L-glutamate → 10-formyltetrahydrofolate-[Glu](5) + ADP + 3 Water + proton + hydrogenphosphate  (cytosol)
   Genes: 411486.3.peg.2906

8. Methenyltetrahydrofolate Cyclohydrolase, EC 3.5.4.9
   Water + 5,10-Methenyltetrahydrofolate ⇌ 10-Formyltetrahydrofolate + proton  (cytosol)
   Genes: 411486.3.peg.3023 or 411486.3.peg.574

9. Glutamate formiminotransferase (EC 2.1.2.5) @ Glutamate formyltransferase
   5-Formiminotetrahydrofolate + L-glutamate ⇌ N-Formimidoyl-L-glutamate + proton + 5,6,7,8-Tetrahydrofolate  (cytosol)
   Genes: 411486.3.peg.3025

10. Formiminotetrahydrofolate Cyclodeaminase (Ec 4.3.1.4), EC 3.2.1.18
   5-Formiminotetrahydrofolate + 2 proton ⇌ 5,10-Methenyltetrahydrofolate + Ammonium  (cytosol)
   Genes: 411486.3.peg.3024

11. Methylenetetrahydrofolate Dehydrogenase (NADP), EC 1.5.1.5
   5,10-Methylenetetrahydrofolate + Nicotinamide adenine dinucleotide phosphate ⇌ 5,10-Methenyltetrahydrofolate + Nicotinamide adenine dinucleotide phosphate - reduced  (cytosol)
   Genes: 411486.3.peg.574

12. 5-Formethyltetrahydrofolate Cyclo-Ligase, EC 6.3.3.2
   5-formyltetrahydrofolate(2-) + ATP → ADP + 5,10-Methenyltetrahydrofolate + hydrogenphosphate  (cytosol)
   Genes: 411486.3.peg.77

13. methylenetetrahydrofolate reductase NADPH2, EC 1.5.1.20
   5-Methyltetrahydrofolate + Nicotinamide adenine dinucleotide phosphate ⇌ 2 proton + 5,10-Methylenetetrahydrofolate + Nicotinamide adenine dinucleotide phosphate - reduced  (cytosol)
   Genes: 411486.3.peg.2507

Subsystem: Folate metabolism